One subsystem of Naive_SpecificModel_matlab (HelikarLab/COMO), a genome-scale metabolic model of Homo sapiens: 446 reactions and 13 genes (part 2 of 5).

96. 6HLVSTitr
   6'-beta-hydroxy-lovastatin lactone form [endoplasmic_reticulum] <=> 6'-beta-hydroxy-lovastatin lactone form [cytoplasm]

97. Uptake of 6-beta-hydroxy-lovastatin by hepatocytes
   6'-beta-hydroxy-lovastatin lactone form [extracellular] <=> 6'-beta-hydroxy-lovastatin lactone form [cytoplasm]
   Note: all statins currently in market are well absorbed from the intestine. Simvastatin ; lovastatin are lipophylic, cross cell membrane by passive diffusion. Additionally, OATP1A2 transport has been inhibited by lovastatin. Specific hepatic transporter for lovastatin & its metabolite uptake has not been identified.

98. Efflux of 6-beta-hydroxy-methyl-simvastatin-acid into bile
   6'-beta-hydroxy-methyl-simvastatin-acid form [cytoplasm] + ATP [cytoplasm] + H2O [cytoplasm] => 6'-beta-hydroxy-methyl-simvastatin-acid form [extracellular] + ADP [cytoplasm] + H+ [cytoplasm] + Orthophosphate [cytoplasm]
   Evidence: PMID 15497697
   Note: Canalicular excretion of biliary constituents is the rate-limiting step of bile formation since biliary constituents are excreted against high concentration gradients into bile. ABC transporters on the canalicular membrane (facing bile) export drugs into the bile. Overlapping substrate specificities between the uptake transporters (OATP family) ; efflux transporters (MRP family) make the vectorial transport of organic anions highly efficient. Similar transport systems also are present in the intestine, renal tubules, ; endothelial cells of the brain capillaries. Further, ABCB1 has been shown t

99. 6HMSMVitr
   6'-beta-hydroxy-methyl-simvastatin-lactone form [cytoplasm] <=> 6'-beta-hydroxy-methyl-simvastatin-lactone form [endoplasmic_reticulum]

100. Efflux of 6-beta-hydroxy simvastatin acid into bile
   6'-beta-hydroxy simvastatin acid [cytoplasm] + ATP [cytoplasm] + H2O [cytoplasm] => 6'-beta-hydroxy simvastatin acid [extracellular] + ADP [cytoplasm] + H+ [cytoplasm] + Orthophosphate [cytoplasm]
   Evidence: PMID 15497697
   Note: Canalicular excretion of biliary constituents is the rate-limiting step of bile formation since biliary constituents are excreted against high concentration gradients into bile. ABC transporters on the canalicular membrane (facing bile) export drugs into the bile. Overlapping substrate specificities between the uptake transporters (OATP family) ; efflux transporters (MRP family) make the vectorial transport of organic anions highly efficient. Similar transport systems also are present in the intestine, renal tubules, ; endothelial cells of the brain capillaries. Further, ABCB1 has been shown t

101. 6HSMVitr
   6'-beta-hydroxy simvastatin lactone [endoplasmic_reticulum] <=> 6'-beta-hydroxy simvastatin lactone [cytoplasm]

102. 6MELVACIDitr
   6'-exomethylene-lovastatin-acid form [endoplasmic_reticulum] <=> 6'-exomethylene-lovastatin-acid form [cytoplasm]

103. Release of 6-exomethylene-lovastatin-acid form into bile
   6'-exomethylene-lovastatin-acid form [cytoplasm] + ATP [cytoplasm] + H2O [cytoplasm] => 6'-exomethylene-lovastatin-acid form [extracellular] + ADP [cytoplasm] + H+ [cytoplasm] + Orthophosphate [cytoplasm]
   Genes: ABCB1
   Note: for biliary excretion

104. 6MELVSTitr
   6'-exomethylene-lovastatin lactone form [endoplasmic_reticulum] <=> 6'-exomethylene-lovastatin lactone form [cytoplasm]

105. Uptake of 6-exomethylene-lovastatin by hepatocytes
   6'-exomethylene-lovastatin lactone form [extracellular] <=> 6'-exomethylene-lovastatin lactone form [cytoplasm]
   Note: all statins currently in market are well absorbed from the intestine. Simvastatin ; lovastatin are lipophylic, cross cell membrane by passive diffusion. Additionally, OATP1A2 transport has been inhibited by lovastatin. Specific hepatic transporter for lovastatin & its metabolite uptake has not been identified.

106. Glucuronidation of 6-hydroxy-fluvastatin
   5-hydroxy-fluvastatin + Uridine-5'-Diphosphate-Glucuronate => 6-hydroxy-fluvastatin-glucuronide + H+ + Uridine Diphosphate  (endoplasmic_reticulum)
   Note: glucuronidated derivatives of 5-OH-fluvastatin, 6-OH-fluvastatin, & des-isopropyl-dihydro-fluvastatin-tetranor detected in plasma. One proton added to the product side for element & charge balancing.

107. 6OHFVSGLUitr
   6-hydroxy-fluvastatin-glucuronide [cytoplasm] <=> 6-hydroxy-fluvastatin-glucuronide [endoplasmic_reticulum]

108. Exit of 6-hydroxy-fluvastatin-glucuronide into hepatic vein for excretion in urine
   6-hydroxy-fluvastatin-glucuronide [cytoplasm] <=> 6-hydroxy-fluvastatin-glucuronide [extracellular]
   Note: Minor amounts of the conjugates of 5- ; 6-hydroxy-fluvastatin as well as the 4,5pentanoic acid derivative, the threo-isomer ; the trans-lactone of fluvastatin were detected in plasma.

109. 6OHFVSitr
   6-hydroxy-fluvastatin [cytoplasm] <=> 6-hydroxy-fluvastatin [endoplasmic_reticulum]

110. Efflux of 6-hydroxy-fluvastatin into bile for excretion into faeces
   6-hydroxy-fluvastatin [cytoplasm] + ATP [cytoplasm] + H2O [cytoplasm] => 6-hydroxy-fluvastatin [extracellular] + ADP [cytoplasm] + H+ [cytoplasm] + Orthophosphate [cytoplasm]
   Note: exact ABC transporter not known, but active transport is involved. Biliary transport system involves ATP dependant transporters. Fluvastatin ; its major metabolites are eliminated  primarily via the bile ; recovered in the faeces, with 92  10% of a 10mg oral radiolabelled fluvastatin dose being excreted in the faeces ; 4.9  1.6% in the urine. The predominant metabolites detected in the faeces after single ; multiple oral doses were 5-hydroxy-fluvastatin, 6-hydroxy-fluvastatin ; des-isopropyl-fluvastatin.

111. Glucuronidation of 7-beta-OH-gliclazide-glucuronide in hepatocytes
   7-beta-OH-gliclazide + Uridine-5'-Diphosphate-Glucuronate => 7-beta-OH-gliclazide-glucuronide + H+ + Uridine Diphosphate  (endoplasmic_reticulum)
   Note: Urinary metabolites consisted of conjugated metabolites of MH1 (6-beta) ; MH2 (7-beta) hydroxides of gliclazide, conjugated with glucuronide. These accounted to 3.2% ; 3% of the oral dose administered. One proton added to prodcut side for element & chrge balance.

112. 7BHGLZGLCitr
   7-beta-OH-gliclazide-glucuronide [endoplasmic_reticulum] <=> 7-beta-OH-gliclazide-glucuronide [cytoplasm]

113. Excretion of 7-beta-OH-gliclazide-glucuronide into bile
   7-beta-OH-gliclazide-glucuronide [cytoplasm] + ATP [cytoplasm] + H2O [cytoplasm] => 7-beta-OH-gliclazide-glucuronide [extracellular] + ADP [cytoplasm] + H+ [cytoplasm] + Orthophosphate [cytoplasm]
   Note: Gliclazide is extensively metabolized by the liver; its metabolites are excreted in both urine (60-70%) ; feces (10-20%). Gliclazide undergoes extensive hepatic metabolic biotransformation to give seven inactive metabolites. These metabolites are excreted in urine ; feces.

114. Excretion of 7-beta-OH-gliclazide-glucuronide into hepatic vein
   7-beta-OH-gliclazide-glucuronide [cytoplasm] <=> 7-beta-OH-gliclazide-glucuronide [extracellular]
   Note: Major metabolites identified in urine for gliclazide: methyl-OH-gliclazide, ; carboxy-gliclazide (30%), 6-beta-OH gliclazide (11%), 7-alpha, ; beta-OH-gliclazide represents 1% ; 3% respectively, 6-alpha-OH-gliclazide & 4-beta-OH-gliclazide accounted to 2%, dehydro-gliclazide was a minor metabolite.

115. 7BHGLZitr
   7-beta-OH-gliclazide [endoplasmic_reticulum] <=> 7-beta-OH-gliclazide [cytoplasm]

116. Excretion of 7-beta-OH-gliclazide into bile
   7-beta-OH-gliclazide [cytoplasm] + ATP [cytoplasm] + H2O [cytoplasm] => 7-beta-OH-gliclazide [extracellular] + ADP [cytoplasm] + H+ [cytoplasm] + Orthophosphate [cytoplasm]
   Note: Gliclazide is extensively metabolized by the liver; its metabolites are excreted in both urine (60-70%) ; feces (10-20%). Gliclazide undergoes extensive hepatic metabolic biotransformation to give seven inactive metabolites. These metabolites are excreted in urine ; feces.

117. Excretion of 7-beta-OH-gliclazide into hepatic vein
   7-beta-OH-gliclazide [cytoplasm] <=> 7-beta-OH-gliclazide [extracellular]
   Note: Major metabolites identified in urine for gliclazide: methyl-OH-gliclazide, ; carboxy-gliclazide (30%), 6-beta-OH gliclazide (11%), 7-alpha, ; beta-OH-gliclazide represents 1% ; 3% respectively, 6-alpha-OH-gliclazide & 4-beta-OH-gliclazide accounted to 2%, dehydro-gliclazide was a minor metabolite.

118. 7HPVSitr
   7-hydroxy-3-alpha-iso-pravastatin [endoplasmic_reticulum] <=> 7-hydroxy-3-alpha-iso-pravastatin [cytoplasm]

119. Efflux of 7-hydroxy-3-alpha-iso-pravastatin into bile
   7-hydroxy-3-alpha-iso-pravastatin [cytoplasm] + ATP [cytoplasm] + H2O [cytoplasm] => 7-hydroxy-3-alpha-iso-pravastatin [extracellular] + ADP [cytoplasm] + H+ [cytoplasm] + Orthophosphate [cytoplasm]
   Genes: (ABCC2) or ABCG2 or (ABCB11)
   Note: in contrast to the transporters for exit into hepatic vein not being identified, biliary transporters has been characterized. MRP2, BCRP & BSEP are involved in pravastatin & its metabolites transport into bile.

120. Exit of 7-hydroxy-3-alpha-iso-pravastatin into hepatic vein
   7-hydroxy-3-alpha-iso-pravastatin [cytoplasm] <=> 7-hydroxy-3-alpha-iso-pravastatin [extracellular]
   Note: 12 different pravastatin metabolites has been detected in urine in case of humans, after oral administration of pravastatin. However, for this statin, both urine ; biliary excretion exists. Additionally, pravastatin undergoes extensive enterohepatic circulation, when exit is through biliary route.

121. ACMPGLUitr
   Acetaminophen glucuronide [endoplasmic_reticulum] <=> Acetaminophen glucuronide [cytoplasm]

122. Uptake of acetaminophen-glutathione-conjugate into the enterocytes
   acetaminophen-glutathione-conjugate [extracellular] <=> acetaminophen-glutathione-conjugate [cytoplasm]
   Note: "The small intestine appears to play a minor role in the total metabolism of paracetamol but is active in the further metabolism of the glutathione conjugate. Paracetamol-S-glutathione was rapidly converted to paracetamol-S-cysteine by intestinal cells. No paracetamol-S-cysteinylglycine was detected, indicating a rapid hydrolysis of this intermediate. The cysteine conjugate was then acetylated at a low rate to paracetamol-S-acetyl-cysteine. The total of the three suffhydrl conjugates was, essentially constant during the incubation, indicating a stoichiometric conversion of GSH-conjugate to cys

123. ACMPGLUTitr
   acetaminophen-glutathione-conjugate [cytoplasm] <=> acetaminophen-glutathione-conjugate [endoplasmic_reticulum]

124. ACMPGLUTTRsc
   acetaminophen-glutathione-conjugate => cysteine-conjugate-acetaminophen + L-Glutamate + Glycine  (endoplasmic_reticulum)

125. CYSACMPitr
   cysteine-conjugate-acetaminophen [endoplasmic_reticulum] <=> cysteine-conjugate-acetaminophen [cytoplasm]

126. Acetylation of cysteine-conjugate-acetaminophen in hepatocytes
   Acetyl Coenzyme A + cysteine-conjugate-acetaminophen => CoA + H+ + acetaminophen-mercapturate-conjugate/N-acetyl-cysteine-acetaminophen  (cytoplasm)
   Note: In humans, the liver ; the bile duct play a more important role in breakdown of GSH-conjugates than in rat ; mouse. One proton added to product side for element & charge balance.

127. Efflux of cysteine-conjugate-acetaminophen into hepatic vein
   ATP [cytoplasm] + cysteine-conjugate-acetaminophen [cytoplasm] + H2O [cytoplasm] => ADP [cytoplasm] + cysteine-conjugate-acetaminophen [extracellular] + H+ [cytoplasm] + Orthophosphate [cytoplasm]
   Note: The urinary metabolites after a therapeutic dose of paracetamol were identified as free paracetamol, paracetamol sulphate, 3-hydroxy-paracetamol-3-sulphate, 3-methoxy-paracetamol sulphate, paracetamol glucuronide, 3-methoxy-paracetamol glucuronide, paracetamol 3-cysteine conjugate ; paracetamol 3-mercapturate.

128. GLYitr
   Glycine [endoplasmic_reticulum] <=> Glycine [cytoplasm]

129. Oxidation of AM9 to AM19 (cyclosporine) in hepatocytes
   AM9 (cyclosporine) + H+ + NADPH + Oxygen => AM19 (cyclosporine) + H2O + NADP+  (endoplasmic_reticulum)
   Note: Christians et al. (1991e) proposed a metabolic pathway after metabolism of cyclosporin metabolites with a defined structure by human liver microsomes, identification of the metabolites generated ; further metabolism of these isolated metabolites. 1986). It consists of four main branches originating from metabolites AM l, AM9, AM lc ; AM4N of which AM 1, AM9 ; AM4N are considered to be first generation metabolites, originating directly from cyclosporin.

130. AM19CSitr
   AM19 (cyclosporine) [endoplasmic_reticulum] <=> AM19 (cyclosporine) [cytoplasm]

131. Efflux of AM19-cyclosporine into bile
   AM19 (cyclosporine) [cytoplasm] + ATP [cytoplasm] + H2O [cytoplasm] => ADP [cytoplasm] + AM19 (cyclosporine) [extracellular] + H+ [cytoplasm] + Orthophosphate [cytoplasm]
   Evidence: PMID 9626758
   Note: No transport protein has been identified. Hepatic ABCB1 transporter is inhibited by cyclosporine. In rat studies,  Cyclosporine A entered hepatocytes by passive diffusion ; was secreted by p-glycoprotein (PMID: 9626758).

132. Efflux of AM19-cyclosporine into hepatic vein
   AM19 (cyclosporine) [cytoplasm] <=> AM19 (cyclosporine) [extracellular]
   Evidence: PMID 9626758
   Note: No transport protein has been identified. Hepatic ABCB1 transporter is inhibited by cyclosporine. In rat studies,  Cyclosporine A entered hepatocytes by passive diffusion ; was secreted by p-glycoprotein (PMID: 9626758).

133. AM1ACCSitr
   AM1Ac (cyclosporine) [cytoplasm] <=> AM1Ac (cyclosporine) [endoplasmic_reticulum]

134. Efflux of AM1Ac-cyclosporine into hepatic vein
   AM1Ac (cyclosporine) [cytoplasm] <=> AM1Ac (cyclosporine) [extracellular]
   Evidence: PMID 9626758
   Note: No transport protein has been identified. Hepatic ABCB1 transporter is inhibited by cyclosporine. In rat studies,  Cyclosporine A entered hepatocytes by passive diffusion ; was secreted by p-glycoprotein (PMID: 9626758).

135. AM1CGLCitr
   AM1c-glucuronide (cyclosporine) [cytoplasm] <=> AM1c-glucuronide (cyclosporine) [endoplasmic_reticulum]

136. Efflux of AM1c-glucuronide into bile
   AM1c-glucuronide (cyclosporine) [cytoplasm] + ATP [cytoplasm] + H2O [cytoplasm] => ADP [cytoplasm] + AM1c-glucuronide (cyclosporine) [extracellular] + H+ [cytoplasm] + Orthophosphate [cytoplasm]
   Evidence: PMID 9626758
   Note: No transport protein has been identified. Hepatic ABCB1 transporter is inhibited by cyclosporine. In rat studies,  Cyclosporine A entered hepatocytes by passive diffusion ; was secreted by p-glycoprotein (PMID: 9626758).

137. AM1CSAitr
   AM1 (cyclosporine) [endoplasmic_reticulum] <=> AM1 (cyclosporine) [cytoplasm]

138. Formation of AM1AL-cyclosporine in hepatocytes
   AM1 (cyclosporine) + NADP+ => AM1AL (cyclosporine) + H+ + NADPH  (cytoplasm)
   Note: Christians et al. (1991e) proposed a metabolic pathway after metabolism of cyclosporin metabolites with a defined structure by human liver microsomes, identification of the metabolites generated ; further metabolism of these isolated metabolites. 1986). It consists of four main branches originating from metabolites AM l, AM9, AM lc ; AM4N of which AM 1, AM9 ; AM4N are considered to be first generation metabolites, originating directly from cyclosporin.

139. AM1ALCSitr
   AM1AL (cyclosporine) [cytoplasm] <=> AM1AL (cyclosporine) [endoplasmic_reticulum]

140. Formation of AM1A-cyclosporine in hepatocytes
   AM1AL (cyclosporine) + NADPH + Oxygen => AM1A (cyclosporine) + H2O + NADP+  (endoplasmic_reticulum)
   Note: Christians et al. (1991e) proposed a metabolic pathway after metabolism of cyclosporin metabolites with a defined structure by human liver microsomes, identification of the metabolites generated ; further metabolism of these isolated metabolites. 1986). It consists of four main branches originating from metabolites AM l, AM9, AM lc ; AM4N of which AM 1, AM9 ; AM4N are considered to be first generation metabolites, originating directly from cyclosporin. One proton added to product sdie for element & charge balance.

141. AM1ACSitr
   AM1A (cyclosporine) [endoplasmic_reticulum] <=> AM1A (cyclosporine) [cytoplasm]

142. Demethylation of AM1A to AM1A4N in hepatocytes
   S-Adenosyl-L-Homocysteine + AM1A (cyclosporine) + H+ => AM1A4N (cyclosporine) + S-Adenosyl-L-Methionine  (cytoplasm)
   Note: Christians et al. (1991e) proposed a metabolic pathway after metabolism of cyclosporin metabolites with a defined structure by human liver microsomes, identification of the metabolites generated ; further metabolism of these isolated metabolites. 1986). It consists of four main branches originating from metabolites AM l, AM9, AM lc ; AM4N of which AM 1, AM9 ; AM4N are considered to be first generation metabolites, originating directly from cyclosporin. One proton added to reactant side for element & charge balance.

143. Efflux of AM1A4N-cyclosporine into bile
   AM1A4N (cyclosporine) [cytoplasm] + ATP [cytoplasm] + H2O [cytoplasm] => ADP [cytoplasm] + AM1A4N (cyclosporine) [extracellular] + H+ [cytoplasm] + Orthophosphate [cytoplasm]
   Evidence: PMID 9626758
   Note: No transport protein has been identified. Hepatic ABCB1 transporter is inhibited by cyclosporine. In rat studies,  Cyclosporine A entered hepatocytes by passive diffusion ; was secreted by p-glycoprotein (PMID: 9626758).

144. Formation of 3-methoxy-acetaminophen in hepatocytes
   3-hydroxy-acetaminophen + S-Adenosyl-L-Methionine => 3-methoxy-acetaminophen + S-Adenosyl-L-Homocysteine + H+  (cytoplasm)
   Evidence: PMID 12211390
   Note: Provison of methyl group by SAM. The methyl group of the thiomethyl derivatives originated from methionine in a reaction system believed to involve cysteine conjugate-lyase ; the thiomethyl shunt. Methionine acts as methyl group donor via SAM (PMID: 12211390). One proton added to product side for element & charge balance.

145. 3MEACMPitr
   3-methoxy-acetaminophen [cytoplasm] <=> 3-methoxy-acetaminophen [endoplasmic_reticulum]

146. Sulphation of 3-methoxy-acetaminophen in hepatocytes
   3-methoxy-acetaminophen + S-Adenosyl-L-Homocysteine + 3'-Phosphoadenylyl Sulfate => S-Adenosyl-L-Methionine + Adenosine 3,5-Bismonophosphate + sulphate-conjugate-3-methoxy-acetaminophen  (cytoplasm)
   Note: A comparison has been made of the urinary metabolites of volunteers who had taken therapeutic doses of paracetamol with those of persons who had taken an overdose in an attempt to highlight the metabolic changes associated with massive doses. The urinary metabolites after a therapeutic dose of paracetamol were identified as free paracetamol, paracetamol sulphate, 3-hydroxy-paracetamol-3-sulphate, 3-methoxy-paracetamol sulphate, paracetamol glucuronide, 3-methoxy-paracetamol glucuronide, paracetamol 3-cysteine conjugate ; paracetamol 3-mercapturate. Demethylation mechanism added for element & c

147. Thioesterase/ hydrolase for release of des-isoproylpropionic-acid-fluvastatin in hepatocytes
   2 S-Adenosyl-L-Methionine + H2O + des-isoproylpropionic-acid-fluvastatin-CoA => 2 S-Adenosyl-L-Homocysteine + CoA + 2 H+ + des-isoproylpropionic-acid-fluvastatin  (cytoplasm)
   Note: The pathways of metabolism of FV In humans were : 1) hydroxylation at the 5- ; 6-positions of the Indole ring, 2) loss of the 1-isopropyl group, 3) i-oxldatIon, 4) lactone formation, 5) formation of the threo-isomer, ; 6) conjugatIon with eithr glucuronic acid or sulfate. Fluvastatin is almost completely metabolized in the liver by hydroxylation, N-dealkylation, ; beta-oxidation (Dain et al., 1993) before fecal excretion (> 90%) (Tse et al., 1992). C2H3 in reactant not accounted for.

148. Demethylation of AM1c9 to AM1c4N9 in hepatocytes (alternative mechanism)
   S-Adenosyl-L-Homocysteine + AM1c9 (cyclosporine) + H+ => AM1c4N9 (cyclosporine) + S-Adenosyl-L-Methionine  (cytoplasm)
   Note: Alternative mechanism for formation of AM1c4N9 metabolite of cyclosporine, based on in vitro studies using human liver microsomes. One proton added to reactant side for element & charge balance.

149. Efflux of AM1c4N9-cyclosporine into bile
   AM1c4N9 (cyclosporine) [cytoplasm] + ATP [cytoplasm] + H2O [cytoplasm] => ADP [cytoplasm] + AM1c4N9 (cyclosporine) [extracellular] + H+ [cytoplasm] + Orthophosphate [cytoplasm]
   Evidence: PMID 9626758
   Note: No transport protein has been identified. Hepatic ABCB1 transporter is inhibited by cyclosporine. In rat studies,  Cyclosporine A entered hepatocytes by passive diffusion ; was secreted by p-glycoprotein (PMID: 9626758).

150. Demethylation of AM9 to AM4N9 in hepatocytes
   S-Adenosyl-L-Homocysteine + AM9 (cyclosporine) + H+ => AM4N9 (cyclosporine) + S-Adenosyl-L-Methionine  (cytoplasm)
   Note: Christians et al. (1991e) proposed a metabolic pathway after metabolism of cyclosporin metabolites with a defined structure by human liver microsomes, identification of the metabolites generated ; further metabolism of these isolated metabolites. 1986). It consists of four main branches originating from metabolites AM l, AM9, AM lc ; AM4N of which AM 1, AM9 ; AM4N are considered to be first generation metabolites, originating directly from cyclosporin. One proton added to reactant side for element & charge balance.

151. AM4N9CSitr
   AM4N9 (cyclosporine) [endoplasmic_reticulum] <=> AM4N9 (cyclosporine) [cytoplasm]

152. Efflux of AM4N9-cyclosporine into hepatic vein
   AM4N9 (cyclosporine) [cytoplasm] <=> AM4N9 (cyclosporine) [extracellular]
   Evidence: PMID 9626758
   Note: No transport protein has been identified. Hepatic ABCB1 transporter is inhibited by cyclosporine. In rat studies,  Cyclosporine A entered hepatocytes by passive diffusion ; was secreted by p-glycoprotein (PMID: 9626758).

153. Efflux of AM4N9-cyclosporine into bile
   AM4N9 (cyclosporine) [cytoplasm] + ATP [cytoplasm] + H2O [cytoplasm] => ADP [cytoplasm] + AM4N9 (cyclosporine) [extracellular] + H+ [cytoplasm] + Orthophosphate [cytoplasm]
   Evidence: PMID 9626758
   Note: No transport protein has been identified. Hepatic ABCB1 transporter is inhibited by cyclosporine. In rat studies,  Cyclosporine A entered hepatocytes by passive diffusion ; was secreted by p-glycoprotein (PMID: 9626758).

154. Demethylation of cyclosporine to AM4N in hepatocytes
   S-Adenosyl-L-Homocysteine + cyclosporine + H+ => AM4N (cyclosporine) + S-Adenosyl-L-Methionine  (cytoplasm)
   Note: Christians et al. (1991e) proposed a metabolic pathway after metabolism of cyclosporin metabolites with a defined structure by human liver microsomes, identification of the metabolites generated ; further metabolism of these isolated metabolites. 1986). It consists of four main branches originating from metabolites AM l, AM9, AM lc ; AM4N of which AM 1, AM9 ; AM4N are considered to be first generation metabolites, originating directly from cyclosporin. One proton added to reactant side for element & charge balance.

155. AM4NCSitr
   AM4N (cyclosporine) [cytoplasm] <=> AM4N (cyclosporine) [endoplasmic_reticulum]

156. Oxidation of AM4N to AM4N9 in hepatocytes
   AM4N (cyclosporine) + H+ + NADPH + Oxygen => AM4N9 (cyclosporine) + H2O + NADP+  (endoplasmic_reticulum)
   Note: Christians et al. (1991e) proposed a metabolic pathway after metabolism of cyclosporin metabolites with a defined structure by human liver microsomes, identification of the metabolites generated ; further metabolism of these isolated metabolites. 1986). It consists of four main branches originating from metabolites AM l, AM9, AM lc ; AM4N of which AM 1, AM9 ; AM4N are considered to be first generation metabolites, originating directly from cyclosporin.

157. Efflux of AM4N-cyclosporine into bile
   AM4N (cyclosporine) [cytoplasm] + ATP [cytoplasm] + H2O [cytoplasm] => ADP [cytoplasm] + AM4N (cyclosporine) [extracellular] + H+ [cytoplasm] + Orthophosphate [cytoplasm]
   Evidence: PMID 9626758
   Note: No transport protein has been identified. Hepatic ABCB1 transporter is inhibited by cyclosporine. In rat studies,  Cyclosporine A entered hepatocytes by passive diffusion ; was secreted by p-glycoprotein (PMID: 9626758).

158. Efflux of AM4N (cyclosporine) into portal blood
   AM4N (cyclosporine) [cytoplasm] <=> AM4N (cyclosporine) [extracellular]
   Note: No transporter identified, reaction added based on physiological evidence. The following metabolites were generated by human small intestinal microsomes: AM1, AM9, AM4N, AM1A, ; AM1AL. The metabolite pattern was similar to that after metabolism by liver microsomes.

159. De-lactonization of cerivastatin-M22 to cerivastatin-M1 in hepatocytes
   S-Adenosyl-L-Homocysteine + cerivastatin-M22 + H2O + H+ => S-Adenosyl-L-Methionine + cerivastatin-M1  (cytoplasm)
   Note: glucuronidation is a mjor pathway for inter-conversion of free acid form ; lactone forms, ; subsequent elimination of the drug. CH3 in product not accounted for, hence, methyl group acceptor (SAH) ; donor (SAM) added for element & charge balance.

160. Exit of cerivastatin-M1 into hepatic vein
   cerivastatin-M1 [cytoplasm] <=> cerivastatin-M1 [extracellular]
   Note: both urinary ; biliary routes of elimination of the degradative metabolites of cerivastatin has been shown.

161. Efflux of cerivastatin-M1 into bile
   ATP [cytoplasm] + cerivastatin-M1 [cytoplasm] + H2O [cytoplasm] => ADP [cytoplasm] + cerivastatin-M1 [extracellular] + H+ [cytoplasm] + Orthophosphate [cytoplasm]
   Genes: ABCG2
   Note: ABCG2 localized at the caanlicular side of hepatocytes, acts as an efflux transporter of cerivastatin.

162. De-lactonization of cerivastatin-M31 to cerivastatin-M23 in hepatocytes
   S-Adenosyl-L-Homocysteine + cerivastatin-M31 + H2O + H+ => S-Adenosyl-L-Methionine + cerivastatin-M23  (cytoplasm)
   Note: glucuronidation is a mjor pathway for inter-conversion of free acid form ; lactone forms, ; subsequent elimination of the drug. CH3 in product not accounted for, hence, methyl group acceptor (SAH) ; donor (SAM) added for element & charge balance.

163. Efflux of cerivastatin-M23 into bile
   ATP [cytoplasm] + cerivastatin-M23 [cytoplasm] + H2O [cytoplasm] => ADP [cytoplasm] + cerivastatin-M23 [extracellular] + H+ [cytoplasm] + Orthophosphate [cytoplasm]
   Genes: ABCG2
   Note: ABCG2 localized at the caanlicular side of hepatocytes, acts as an efflux transporter of cerivastatin.

164. Exit of cerivastatin-M23 into hepatic vein
   cerivastatin-M23 [cytoplasm] <=> cerivastatin-M23 [extracellular]
   Note: both urinary ; biliary routes of elimination of the degradative metabolites of cerivastatin has been shown.

165. Exit of des-isoproylpropionic-acid-fluvastatin into hepatic vein
   des-isoproylpropionic-acid-fluvastatin [cytoplasm] <=> des-isoproylpropionic-acid-fluvastatin [extracellular]
   Note: not detetcted in urine but found in plasma. Minor amounts of the conjugates of 5- ; 6-hydroxy-fluvastatin as well as the 4,5pentanoic acid derivative, the threo-isomer ; the trans-lactone of fluvastatin were detected in plasma.

166. PAPitr
   Adenosine 3,5-Bismonophosphate [endoplasmic_reticulum] <=> Adenosine 3,5-Bismonophosphate [cytoplasm]

167. Efflux of sulphate-conjugate-3-methoxy-acetaminophen into hepatic vein
   ATP [cytoplasm] + H2O [cytoplasm] + sulphate-conjugate-3-methoxy-acetaminophen [cytoplasm] => ADP [cytoplasm] + H+ [cytoplasm] + Orthophosphate [cytoplasm] + sulphate-conjugate-3-methoxy-acetaminophen [extracellular]
   Note: The urinary metabolites after a therapeutic dose of paracetamol were identified as free paracetamol, paracetamol sulphate, 3-hydroxy-paracetamol-3-sulphate, 3-methoxy-paracetamol sulphate, paracetamol glucuronide, 3-methoxy-paracetamol glucuronide, paracetamol 3-cysteine conjugate ; paracetamol 3-mercapturate.

168. Efflux of AM1A-cyclosporine into bile
   AM1A (cyclosporine) [cytoplasm] + ATP [cytoplasm] + H2O [cytoplasm] => ADP [cytoplasm] + AM1A (cyclosporine) [extracellular] + H+ [cytoplasm] + Orthophosphate [cytoplasm]
   Evidence: PMID 9626758
   Note: No transport protein has been identified. Hepatic ABCB1 transporter is inhibited by cyclosporine. In rat studies,  Cyclosporine A entered hepatocytes by passive diffusion ; was secreted by p-glycoprotein (PMID: 9626758).

169. Efflux of AM1A (cyclosporine) into portal blood
   AM1A (cyclosporine) [cytoplasm] <=> AM1A (cyclosporine) [extracellular]
   Note: No transporter identified, reaction added based on physiological evidence. The following metabolites were generated by human small intestinal microsomes: AM1, AM9, AM4N, AM1A, ; AM1AL. The metabolite pattern was similar to that after metabolism by liver microsomes.

170. Efflux of AM1AL-cyclosporine into bile
   AM1AL (cyclosporine) [cytoplasm] + ATP [cytoplasm] + H2O [cytoplasm] => ADP [cytoplasm] + AM1AL (cyclosporine) [extracellular] + H+ [cytoplasm] + Orthophosphate [cytoplasm]
   Evidence: PMID 9626758
   Note: No transport protein has been identified. Hepatic ABCB1 transporter is inhibited by cyclosporine. In rat studies,  Cyclosporine A entered hepatocytes by passive diffusion ; was secreted by p-glycoprotein (PMID: 9626758).

171. Efflux of AM1AL (cyclosporine) into portal blood
   AM1AL (cyclosporine) [cytoplasm] <=> AM1AL (cyclosporine) [extracellular]
   Note: No transporter identified, reaction added based on physiological evidence. The following metabolites were generated by human small intestinal microsomes: AM1, AM9, AM4N, AM1A, ; AM1AL. The metabolite pattern was similar to that after metabolism by liver microsomes.

172. Efflux of AM1-cyclosporine into bile
   AM1 (cyclosporine) [cytoplasm] + ATP [cytoplasm] + H2O [cytoplasm] => ADP [cytoplasm] + AM1 (cyclosporine) [extracellular] + H+ [cytoplasm] + Orthophosphate [cytoplasm]
   Evidence: PMID 9626758
   Note: No transport protein has been identified. Hepatic ABCB1 transporter is inhibited by cyclosporine. In rat studies,  Cyclosporine A entered hepatocytes by passive diffusion ; was secreted by p-glycoprotein (PMID: 9626758).

173. Efflux of AM1 (cyclosporine) into portal blood
   AM1 (cyclosporine) [cytoplasm] <=> AM1 (cyclosporine) [extracellular]
   Note: No transporter identified, reaction added based on physiological evidence. The following metabolites were generated by human small intestinal microsomes: AM1, AM9, AM4N, AM1A, ; AM1AL. The metabolite pattern was similar to that after metabolism by liver microsomes.

174. AM9CSAitr
   AM9 (cyclosporine) [endoplasmic_reticulum] <=> AM9 (cyclosporine) [cytoplasm]

175. Efflux of AM9-cyclosporine into bile
   AM9 (cyclosporine) [cytoplasm] + ATP [cytoplasm] + H2O [cytoplasm] => ADP [cytoplasm] + AM9 (cyclosporine) [extracellular] + H+ [cytoplasm] + Orthophosphate [cytoplasm]
   Evidence: PMID 9626758
   Note: No transport protein has been identified. Hepatic ABCB1 transporter is inhibited by cyclosporine. In rat studies,  Cyclosporine A entered hepatocytes by passive diffusion ; was secreted by p-glycoprotein (PMID: 9626758).

176. Efflux of AM9 (cyclosporine) into portal blood
   AM9 (cyclosporine) [cytoplasm] <=> AM9 (cyclosporine) [extracellular]
   Note: No transporter identified, reaction added based on physiological evidence. The following metabolites were generated by human small intestinal microsomes: AM1, AM9, AM4N, AM1A, ; AM1AL. The metabolite pattern was similar to that after metabolism by liver microsomes.

177. Spontaneous conversion of atorvastatin ether glucuronide (G1) to atorvastatin-acid
   atorvastatin-ether-glucuronide -G1 + 2 H2O => atorvastatin-acid + 2 D-Glucuronate  (endoplasmic_reticulum)
   Note: G1, G2 & G3 were found as the glucuronidated products in human microsome experiment. Two water molecules added to substrate side for element balance.

178. ATVACIDitr
   atorvastatin-acid [cytoplasm] <=> atorvastatin-acid [endoplasmic_reticulum]

179. Spontaneous conversion of glucuronide (G2) to lactone form of atorvastatin
   atorvastatin-acyl-glucuronide / G2 => atorvastatin-lactone + D-Glucuronate  (endoplasmic_reticulum)
   Note: G1, G2 & G3 were found as the glucuronidated products in human microsome experiment.

180. ATVLACitr
   atorvastatin-lactone [cytoplasm] <=> atorvastatin-lactone [endoplasmic_reticulum]

181. Spontaneous conversion of atorvastain lactone ether glucuronide (G3) to atorvastatin-lactone in hepatocytes
   atorvastatin-lactone-ether-glucuronide / G3 + H2O => atorvastatin-lactone + D-Glucuronate  (endoplasmic_reticulum)
   Note: G1, G2 & G3 were found as the glucuronidated products in human microsome experiment. Water molecule added to substrate side for element balance.

182. Release of S-carboxy ibuprofen glucuronide into hepatic vein
   S-carboxy ibuprofen glucuronide [cytoplasm] <=> S-carboxy ibuprofen glucuronide [extracellular]
   Note: In 3 patients with rheumatoid arthritis receiving ibuprofen 600mg  daily for 5 weeks, 44% of the dose was excreted in urine within 24 hours; 8% was excreted as hydroxy buprofen ; 28% as carboxy ibuprofen. In 3 males given an oral dose of ibuprofen 200mg, 25% of the dose was excreted as hydroxy ibuprofen (free ; conjugated), 34% as carboxy ibuprofen (free ; conjugated) ; no unchanged ibuprofen could be detected.

183. Release of R-carboxy ibuprofen into hepatic vein
   R-carboxy ibuprofen [cytoplasm] <=> R-carboxy ibuprofen [extracellular]
   Note: In 3 patients with rheumatoid arthritis receiving ibuprofen 600mg  daily for 5 weeks, 44% of the dose was excreted in urine within 24 hours; 8% was excreted as hydroxy buprofen ; 28% as carboxy ibuprofen. In 3 males given an oral dose of ibuprofen 200mg, 25% of the dose was excreted as hydroxy ibuprofen (free ; conjugated), 34% as carboxy ibuprofen (free ; conjugated) ; no unchanged ibuprofen could be detected.

184. CARIBUP Sitr
   S-carboxy ibuprofen [cytoplasm] <=> S-carboxy ibuprofen [endoplasmic_reticulum]

185. Release of S-carboxy ibuprofen into hepatic vein
   S-carboxy ibuprofen [cytoplasm] <=> S-carboxy ibuprofen [extracellular]
   Note: In 3 patients with rheumatoid arthritis receiving ibuprofen 600mg  daily for 5 weeks, 44% of the dose was excreted in urine within 24 hours; 8% was excreted as hydroxy buprofen ; 28% as carboxy ibuprofen. In 3 males given an oral dose of ibuprofen 200mg, 25% of the dose was excreted as hydroxy ibuprofen (free ; conjugated), 34% as carboxy ibuprofen (free ; conjugated) ; no unchanged ibuprofen could be detected.

Subsystem: Drug metabolism